Tyrosine, Tryptophan, and Phenylalanine Metabolism in an organism or community that the file does not name
Subsystem of SRR9275126.asm1 (Gibbons-Lab/2021_microbiome_course_data), a genome-scale metabolic model of an organism or community that the file does not name. It holds 21 reactions and 27 genes.
The model file names no subsystems; reactions are grouped by the subsystem or pathway that their identifiers have in BiGG, VMH, KEGG or MetaCyc, so a group may be only a fragment of its pathway.

1. 3-deoxy-D-arabino-heptulosonate 7-phosphate synthetase, EC 2.5.1.54
   D-Erythrose 4-phosphate + H2O + Phosphoenolpyruvate => 2-Dehydro-3-deoxy-D-arabino-heptonate 7-phosphate + Phosphate  (cytosol)
   Genes: k141_13_18
   Rhea 14717, 14718; KEGG R01826; MetaNetX MNXR97218

2. 3-dehydroquinate synthase, EC 4.2.3.4
   2-Dehydro-3-deoxy-D-arabino-heptonate 7-phosphate => 3-Dehydroquinate + Phosphate  (cytosol)
   Genes: k141_109_30 or k141_28_3
   Rhea 21968, 21969; KEGG R03083; MetaNetX MNXR97447

3. 3-dehydroquinate dehydratase, irreversible, EC 4.2.1.10
   3-Dehydroquinate => 3-Dehydroshikimate + H2O  (cytosol)
   Genes: k141_109_30 or k141_31_44 or k141_62_131
   Rhea 21096, 21097; KEGG R03084; MetaNetX MNXR97449

4. Shikimate dehydrogenase, EC 1.1.1.25, 1.1.1.282
   3-Dehydroshikimate + H+ + NADPH <=> NADP+ + Shikimate  (cytosol)
   Genes: k141_109_30 or k141_122_241
   Rhea 17737, 17738; KEGG R02413; MetaNetX MNXR104378

5. Shikimate kinase, EC 2.7.1.71
   ATP + Shikimate => ADP + H+ + Shikimate 5-phosphate  (cytosol)
   Genes: k141_109_30 or k141_111_313 or k141_28_3
   Rhea 13121, 13122; KEGG R02412; MetaNetX MNXR104379

6. 3-phosphoshikimate 1-carboxyvinyltransferase, EC 2.5.1.19
   Phosphoenolpyruvate + Shikimate 5-phosphate <=> 5-O-(1-Carboxyvinyl)-3-phosphoshikimate + Phosphate  (cytosol)
   Genes: k141_109_30
   Rhea 21256, 21257; KEGG R03460; MetaNetX MNXR103226

7. Chorismate synthase, EC 4.2.3.5
   5-O-(1-Carboxyvinyl)-3-phosphoshikimate => Chorismate + Phosphate  (cytosol)
   Genes: k141_92_53
   Rhea 21020, 21021; KEGG R01714; MetaNetX MNXR96709

8. Anthranilate synthase, EC 4.1.3.27
   Chorismate + L-Glutamine => Anthranilate + L-Glutamate + H+ + Pyruvate  (cytosol)
   Genes: k141_114_72 or k141_114_73 or (k141_114_72 and k141_114_73) or (k141_114_72 and k141_114_74)
   Rhea 21732, 21733; KEGG R00986; MetaNetX MNXR95843

9. Anthranilate phosphoribosyltransferase, EC 2.4.2.18
   Anthranilate + 5-Phospho-alpha-D-ribose 1-diphosphate => Diphosphate + N-(5-Phospho-D-ribosyl)anthranilate  (cytosol)
   Genes: k141_114_72 or k141_114_73 or k141_114_74
   Rhea 11768, 11769; KEGG R01073; MetaNetX MNXR95842

10. Phosphoribosylanthranilate isomerase (irreversible), EC 5.3.1.24
   N-(5-Phospho-D-ribosyl)anthranilate => 1-(2-Carboxyphenylamino)-1-deoxy-D-ribulose 5-phosphate  (cytosol)
   Genes: k141_114_75 or k141_114_76 or k141_80_23
   Rhea 21540, 21541; KEGG R03509; MetaNetX MNXR103156

11. Indole-3-glycerol-phosphate synthase, EC 4.1.1.48
   1-(2-Carboxyphenylamino)-1-deoxy-D-ribulose 5-phosphate + H+ => C'-(3-Indolyl)-glycerol 3-phosphate + CO2 + H2O  (cytosol)
   Genes: k141_114_73 or k141_114_75
   Rhea 23476, 23477; KEGG R03508; MetaNetX MNXR100814

12. Tryptophan synthase (indoleglycerol phosphate), EC 4.2.1.20
   C'-(3-Indolyl)-glycerol 3-phosphate + L-Serine => Glyceraldehyde 3-phosphate + H2O + L-Tryptophan  (cytosol)
   Genes: k141_114_71 or k141_114_77 or (k141_114_71 and k141_114_77) or (k141_114_77 and k141_31_108) or (k141_114_71 and k141_114_77 and k141_31_108)
   Rhea 10532, 10533; KEGG R02722; MetaNetX MNXR104343

13. Tryptophanase (L-tryptophan), EC 4.1.99.1
   H2O + L-Tryptophan <=> Indole + Ammonium + Pyruvate  (cytosol)
   Genes: k141_18_17
   Rhea 19553, 19554; KEGG R00673; MetaNetX MNXR104941

14. Tryptophan synthase (indole), EC 4.2.1.122, 4.2.1.20
   Indole + L-Serine => H2O + L-Tryptophan  (cytosol)
   Genes: k141_114_71 or k141_31_108 or (k141_114_71 and k141_114_77)
   Rhea 26434, 26435; KEGG R00674; MetaNetX MNXR104946

15. Tryptophan synthase (indoleglycerol phosphate), EC 4.1.2.8, 4.2.1.20
   C'-(3-Indolyl)-glycerol 3-phosphate => Glyceraldehyde 3-phosphate + Indole  (cytosol)
   Genes: k141_114_71 or k141_114_77 or (k141_114_71 and k141_114_77)
   Rhea 14081, 14082; KEGG R02340; MetaNetX MNXR99889

16. Phenylalanine transaminase, EC 2.6.1.1, 2.6.1.5, 2.6.1.57, 2.6.1.9
   2-Oxoglutarate + L-Phenylalanine <=> L-Glutamate + Phenylpyruvate  (cytosol)
   Genes: k141_111_330 or k141_114_54 or k141_13_19 or k141_18_47 or k141_29_180 or k141_39_11 or k141_54_82
   Rhea 25152, 25153; KEGG R00694; MetaNetX MNXR126234

17. Tyrosine transaminase, EC 2.6.1.1, 2.6.1.5, 2.6.1.57, 2.6.1.9
   2-Oxoglutarate + L-Tyrosine <=> 3-(4-Hydroxyphenyl)pyruvate + L-Glutamate  (cytosol)
   Genes: k141_111_330 or k141_114_54 or k141_13_19 or k141_18_47 or k141_29_180 or k141_39_11 or k141_54_82
   Rhea 15093, 15094; KEGG R00734; MetaNetX MNXR105000

18. Tyrosine transaminase  irreversible, EC 2.6.1.1, 2.6.1.5, 2.6.1.57, 2.6.1.9
   3-(4-Hydroxyphenyl)pyruvate + L-Glutamate => 2-Oxoglutarate + L-Tyrosine  (cytosol)
   Genes: k141_29_180 or k141_39_11
   Rhea 15093, 15094; KEGG R00734; MetaNetX MNXR105000

19. Chorismate mutase, EC 5.4.99.5
   Chorismate => Prephenate  (cytosol)
   Genes: k141_13_17 or k141_13_18 or k141_13_20
   Rhea 13897, 13898; KEGG R01715; MetaNetX MNXR96708

20. Prephenate dehydrogenase, EC 1.3.1.12
   NAD+ + Prephenate => 3-(4-Hydroxyphenyl)pyruvate + CO2 + NADH  (cytosol)
   Genes: k141_13_17
   Rhea 13869, 13870; KEGG R01728; MetaNetX MNXR103121

21. Prephenate dehydratase, EC 4.2.1.51, 4.2.1.91
   H+ + Prephenate => CO2 + H2O + Phenylpyruvate  (cytosol)
   Genes: k141_13_20
   Rhea 21648, 21649; KEGG R01373; MetaNetX MNXR126086